AGORA2 Streptococcus mutans T4: genome-scale metabolic model of Streptococcus mutans T4 (version 2.01)
AGORA2 reconstructs the metabolism of human-associated microbes: drafts from KBase/ModelSEED refined with the DEMETER pipeline (Heinken et al. 2023, PMID 36658342).

The model has 1391 reactions, 1353 metabolites and 881 genes. Metabolites by compartment: cytosol 1196, extracellular space 157.

Subsystems (reactions, genes):
- Exchange/demand reaction: 168, 125
- Transport, extracellular: 150, 108
- Glycerophospholipid metabolism: 132, 39
- Fatty acid synthesis: 116, 7
- Cell wall biosynthesis: 61, 34
- Nucleotide interconversion: 55, 46
- Glycolysis/gluconeogenesis: 30, 46
- Valine, leucine, and isoleucine metabolism: 27, 21
- Xenobiotics metabolism: 27, 17
- Folate metabolism: 26, 29
- Methionine and cysteine metabolism: 25, 30
- Pyrimidine synthesis: 22, 16
- Arginine and proline metabolism: 21, 23
- Starch and sucrose metabolism: 20, 14
- Peptide metabolism: 18, 3
- Purine catabolism: 17, 19
- Pyruvate metabolism: 17, 29
- Ubiquinone and other terpenoid-quinone biosynthesis: 16, 1
- Histidine metabolism: 16, 19
- Tryptophan metabolism: 15, 16
- Flavonoid, isoflavonoid, and polyphenol metabolism: 15, 11
- Pyrimidine catabolism: 15, 16
- Fructose and mannose metabolism: 14, 23
- NAD metabolism: 14, 16
- Glycine, serine, alanine, and threonine metabolism: 13, 14
- Phenylalanine metabolism: 13, 19
- Pentose phosphate pathway: 13, 15
- Aminosugar metabolism: 12, 16
- Galactose metabolism: 11, 16
- Plant polysaccharide degradation: 11, 5
- Pentose and glucuronate interconversions: 11, 14
- Fatty acid oxidation: 11, 11
- Purine synthesis: 11, 11
- Lysine metabolism: 10, 11
- CoA synthesis: 10, 10
- Vitamin B12 metabolism: 10, 1
- Reactions with no subsystem: 10, 14
- Propanoate metabolism: 9, 15
- Urea cycle: 9, 9
- Citric acid cycle: 8, 11
- Alanine and aspartate metabolism: 8, 9
- Sulfur metabolism: 7, 10
- Glutamate metabolism: 7, 11
- Heme synthesis: 7, 2
- Squalene and cholesterol synthesis: 7, 14
- Vitamin B6 metabolism: 6, 7
- Terpenoid backbone biosynthesis: 6, 3
- Vitamin B2 metabolism: 6, 11
- Miscellaneous: 6, 10
- Inositol phosphate metabolism: 6, 6
- Thiamine metabolism: 6, 8
- Tyrosine metabolism: 5, 12
- Beta-alanine metabolism: 5, 9
- Butanoate metabolism: 5, 9
- Glutathione metabolism: 5, 8
- N-glycan degradation: 5, 3
- O-glycan degradation: 5, 2
- Nucleotide salvage pathway: 4, 7
- Drug metabolism: 4, 4
- Nucleotide sugar metabolism: 4, 8
- Tetrahydrobiopterin metabolism: 4, 5
- Cholesterol metabolism: 4, 3
- Lipopolysaccharide biosynthesis: 4, 6
- Vitamin A metabolism: 4, 5
- Unassigned: 4, 9
- Sphingolipid metabolism: 3, 1
- Biotin metabolism: 3, 5
- Ascorbate and aldarate metabolism: 3, 4
- Glyoxylate and dicarboxylate metabolism: 3, 4
- Benzoate degradation: 2, 3
- Zeatin biosynthesis: 2, 2
- Aminobenzoate degradation: 2, 2
- Atrazine degradation: 2, 2
- C5-branched dibasic acid metabolism: 2, 3
- Methane metabolism: 2, 1
- Bile acid metabolism: 2, 3
- tRNA Charging: 2, 1
- Histone phosphorylation: 2, 5
- Limonene and pinene degradation: 2, 2
- ROS detoxification: 2, 2
- Taurine and hypotaurine metabolism: 2, 2
- Carbon fixation pathways in prokaryotes: 1, 1
- Steroid metabolism: 1, 1
- Toluene degradation: 1, 1
- Geraniol degradation: 1, 2
- Primary amine metabolism: 1, 2
- Cyanoamino acid metabolism: 1, 2
- Oxidative phosphorylation: 1, 2
- Lipoate metabolism: 1, 1
- Carbon fixation in photosynthetic organisms: 1, 1
- Others: 1, 3
- CoA catabolism: 1, 1
- Bile acid synthesis: 1, 2